iEZ481_Glc (JuBiotech/Supplement_to_Heinzel_et_al._MaxEnt_2024): Nucleotide Salvage Pathway
Organism: an organism or community that the file does not name
48 reactions and 48 genes.

reaction | equation | compartment | EC | gene rule | PMID
ndk_2 | atp + gdp => adp + gtp | cytoplasm | - | ndk_2 | -
adk_1 | atp + amp => 2 adp | cytoplasm | - | adk_1 | -
nrdD_2 | gtp + trdrd => h2o + trdox + dgtp | cytoplasm | - | nrdD_2 | -
ndk_3 | atp + dgdp <=> adp + dgtp | cytoplasm | - | ndk_3 | -
r3_1_5_1 | h2o + dgtp => 3 pi + dgsn | cytoplasm | - | r3_1_5_1 | -
nrdF_4 | trdrd + udp => h2o + trdox + dudp | cytoplasm | - | nrdF_4 | -
ndk_6 | atp + dudp <=> adp + dutp | cytoplasm | - | ndk_6 | -
dut | h2o + dutp => ppi + dump | cytoplasm | - | dut | -
thyA | dump + mlthf <=> dtmp + dhf | cytoplasm | - | thyA | -
tmk | atp + dtmp <=> adp + dtdp | cytoplasm | - | tmk | -
ndk_12 | atp + dtdp <=> adp + dttp | cytoplasm | - | ndk_12 | -
nucA_7 | h2o + dtmp => pi + thymd | cytoplasm | - | nucA_7 | -
umk | atp + dump => adp + dudp | cytoplasm | - | umk | -
nucA_8 | h2o + dump => pi + duri | cytoplasm | - | nucA_8 | -
ndk_10 | atp + udp <=> adp + utp | cytoplasm | - | ndk_10 | -
pyrG_1 | atp + nh3 + utp => adp + pi + ctp | cytoplasm | - | pyrG_1 | -
ndk_11 | atp + cdp <=> adp + ctp | cytoplasm | - | ndk_11 | -
dcd_1 | ctp => nh3 + utp | cytoplasm | - | dcd_1 | -
nucA_2 | h2o + imp => pi + ins | cytoplasm | - | nucA_2 | -
r3_2_2_1_2 | 3 h + pi + ins => hxan + r1p | cytoplasm | - | r3_2_2_1_2 | -
r2_4_2_8_1 | prpp + hxan => ppi + xmp | cytoplasm | - | r2_4_2_8_1 | -
nucA_3 | h2o + xmp => pi + xtsn | cytoplasm | - | nucA_3 | -
r3_2_2_1_3 | 3 h + pi + xtsn => r1p + xan | cytoplasm | - | r3_2_2_1_3 | -
amn | h2o + amp => r5p + ade | cytoplasm | - | amn | -
r2_4_2_8_3 | prpp + ade => amp + ppi | cytoplasm | - | r2_4_2_8_3 | -
nucA_11 | h2o + dgmp => pi + dgsn | cytoplasm | - | nucA_11 | -
nucA_5 | h2o + cmp => pi + cytd | cytoplasm | - | nucA_5 | -
cmk_2 | atp + cmp <=> adp + cdp | cytoplasm | - | cmk_2 | -
nrdF_10 | trdrd + cdp => h2o + trdox + dcdp | cytoplasm | - | nrdF_10 | -
ndk_5 | atp + dcdp <=> adp + dctp | cytoplasm | - | ndk_5 | -
dcd_2 | h2o + dctp => dutp + nh3 | cytoplasm | - | dcd_2 | -
cmk_3 | atp + dcmp <=> adp + dcdp | cytoplasm | - | cmk_3 | -
pyrR | prpp + ura <=> ppi + ump | cytoplasm | - | pyrR | -
pyrH | atp + ump <=> adp + udp | cytoplasm | - | cmk_1 | -
nucA_6 | h2o + ump => pi + uri | cytoplasm | - | nucA_6 | -
thyX | mlthf + fadh2 <=> thf + fad | cytoplasm | - | thyX | -
adk_2 | atp + damp <=> adp + dadp | cytoplasm | - | adk_2 | -
ndk_1 | atp + dadp <=> adp + datp | cytoplasm | - | ndk_1 | -
gmk_2 | atp + dgmp <=> adp + dgdp | cytoplasm | - | gmk_2 | -
nrdD_1 | atp + trdrd => h2o + trdox + datp | cytoplasm | - | nrdD_1 | -
nucA_1 | h2o + amp => pi + adn | cytoplasm | - | nucA_1 | -
r3_2_2_1_1 | 3 h + pi + adn => ade + r1p | cytoplasm | - | r3_2_2_1_1 | -
nucA_9 | h2o + dcmp => pi + dcyt | cytoplasm | - | nucA_9 | -
nucA_10 | h2o + damp => pi + dad-2 | cytoplasm | - | nucA_10 | -
gmk_1 | atp + gmp => adp + gdp | cytoplasm | - | gmk_1 | -
r2_4_2_8_2 | prpp + gua => ppi + gmp | cytoplasm | - | r2_4_2_8_2 | -
nucA_4 | h2o + gmp => pi + gsn | cytoplasm | - | nucA_4 | -
r3_2_2_1_4 | 3 h + pi + gsn => r1p + gua | cytoplasm | - | r3_2_2_1_4 | -